AGORA 1.03 Streptococcus oralis Uo5: Propanoate metabolism
Organism: Streptococcus oralis Uo5
7 reactions and 6 genes.

1. 2-Hydroxybutyrate:NAD+ Oxidoreductase (2HBO), EC 1.1.1.27
   2-Hydroxybutyrate + NAD+ ⇌ 2-Oxobutanoate + H+ + NADH  (cytosol)
   Genes: g.3717.peg.1560

2. 2-Oxobutanoate formate lyase (OBTFL), EC 2.3.1, 2.3.1.54
   2-Oxobutanoate + CoA → Formate + Propanoyl-CoA  (cytosol)
   Genes: g.3717.peg.593

3. Phosphate acetyltransferase (PTA2), EC 2.3.1.222, 2.3.1.8
   phosphate + Propanoyl-CoA → CoA + Propanoyl phosphate  (cytosol)
   Genes: g.3717.peg.1208

4. Propionate kinase (PPAKr), EC 2.7.2.15
   ADP + Propanoyl phosphate ⇌ ATP + propionate  (cytosol)
   Genes: g.3717.peg.956

5. S 2 Methyl 3 oxopropanoyl CoA pyruvate carboxyltransferase (PYRCT)
   (S)-methylmalonyl-CoA(5-) + pyruvate ⇌ Oxaloacetate + Propanoyl-CoA  (cytosol)
   Genes: g.3717.peg.506

6. Malonyl CoA pyruvate carboxytransferase (MALCOAPYRCT)
   Malonyl-CoA + pyruvate ⇌ Acetyl-CoA + Oxaloacetate  (cytosol)
   Genes: g.3717.peg.506

7. 3-Oxopropanoate:NADP+ oxidoreductase (decarboxylating, CoA-acetylating) (MMSAD5)
   CoA + 3-oxopropanoate + NADP+ ⇌ H+ + Malonyl-CoA + NADPH  (cytosol)
   Genes: g.3717.peg.1395